One subsystem of iEcE24377_1341 (pascalaldo/bigg_models_data), a genome-scale metabolic model of an organism or community that the file does not name: 117 reactions and 75 genes.

- silver [cytosol] + H+ [extracellular space] → silver [extracellular space] + H+ [cytosol]. silver transport out via proton antiport, encoded by EcE24377A_0590 and EcE24377A_0591 and EcE24377A_0592 and EcE24377A_0593.
- 2 Aerobactin + FADH2 → FAD + 2 Fe2+ + 2 aerobactin minus Fe3 + 2 H+ in the cytosol. aerobactin reductase, no gene assigned.
- aerobactin minus Fe3 [cytosol] + H+ [periplasm] → aerobactin minus Fe3 [periplasm] + H+ [cytosol]. aerobactin secretion (to periplasm), no gene assigned.
- Fe2+ [cytosol] + H+ [periplasm] → Fe2+ [periplasm] + H+ [cytosol]. iron (Fe+2) transport out via proton antiport (periplasm), encoded by EcE24377A_4448.
- ATP [cytosol] + H2O [cytosol] + Fe2+ [periplasm] → Fe2+ [cytosol] + ADP [cytosol] + H+ [cytosol] + Phosphate [cytosol]. iron (II) transport via ABC system (periplasm), encoded by EcE24377A_3884.
- H+ [periplasm] + Fe2+ [periplasm] → Fe2+ [cytosol] + H+ [cytosol]. iron (II) transport in via proton symport (periplasm), encoded by EcE24377A_2682.
- Fe2+ [periplasm] → Fe2+ [cytosol]. iron (+2) transport in via permease (no H+), encoded by EcE24377A_3504.
- 4 H+ + 4 Fe2+ + O2 → 4 Fe3+ + 2 H2O in the periplasm. ferroxidase (EC 1.16.3.1), encoded by EcE24377A_0125.
- Fe3+ [periplasm] + ATP [cytosol] + H2O [cytosol] → ADP [cytosol] + Phosphate [cytosol] + H+ [cytosol] + Fe3+ [cytosol]. iron (III) transport via ABC system (periplasm to cytoplasm) (EC 3.6.3.30), no gene assigned.
- 2 Aerobactin + Reduced FMN → 2 Fe2+ + FMN + 2 H+ + 2 aerobactin minus Fe3 in the cytosol. aerobactin reductase, no gene assigned.
- Reduced riboflavin + 2 Aerobactin → 2 Fe2+ + 2 aerobactin minus Fe3 + Riboflavin + 2 H+ in the cytosol. aerobactin reductase, no gene assigned.
- Fe3+ + aerobactin minus Fe3 → Aerobactin in the extracellular space. aerobactin Fe-loading reaction (spontaneous), spontaneous (no gene).
- H+ [periplasm] + Calcium [cytosol] → H+ [cytosol] + Calcium [periplasm]. calcium (Ca+2) transport out via proton antiport (periplasm), encoded by EcE24377A_1366.
- Calcium [cytosol] + Sodium [periplasm] ⇌ Sodium [cytosol] + Calcium [periplasm]. calcium / sodium antiporter (1:1), encoded by EcE24377A_3684.
- 2 Chloride [periplasm] + H+ [cytosol] → H+ [periplasm] + 2 Chloride [cytosol]. chloride transport out via proton antiport (2:1) (periplasm), encoded by EcE24377A_0160 or EcE24377A_1800.
- 2 coprogen + FADH2 → FAD + 2 H+ + 2 Fe2+ + 2 coprogen unloaded (no Fe(III)) in the cytosol. coprogen(Fe(III)) reductase, no gene assigned.
- coprogen unloaded (no Fe(III)) [cytosol] + H+ [periplasm] → coprogen unloaded (no Fe(III)) [periplasm] + H+ [cytosol]. coprogen unloaded secretion, no gene assigned.
- H+ [periplasm] + coprogen unloaded (no Fe(III)) [periplasm] → H+ [cytosol] + coprogen unloaded (no Fe(III)) [extracellular space]. coprogen unloaded secretion (extracellular), no gene assigned.
- Fe3+ + coprogen unloaded (no Fe(III)) → coprogen in the extracellular space. coprogen Fe-loading reaction (spontaneaous), spontaneous (no gene).
- 2 coprogen + Reduced FMN → 2 Fe2+ + FMN + 2 coprogen unloaded (no Fe(III)) + 2 H+ in the cytosol. coprogen(Fe(III)) reductase, no gene assigned.
- 2 coprogen + Reduced riboflavin → 2 H+ + 2 Fe2+ + Riboflavin + 2 coprogen unloaded (no Fe(III)) in the cytosol. coprogen(Fe(III)) reductase, no gene assigned.
- Cu+ [cytosol] + ATP [cytosol] + H2O [cytosol] → Cu+ [periplasm] + ADP [cytosol] + H+ [cytosol] + Phosphate [cytosol]. Copper (Cu +1) ABC transporter (periplasm) (EC 3.6.3.54), encoded by EcE24377A_0523.
- 4 Cu+ + 4 H+ + O2 → 4 Cu2+ + 2 H2O in the periplasm. Cuprous Oxidase (Cu+1) (EC 1.16.3), encoded by EcE24377A_0125.
- Cu2+ [periplasm] → Cu2+ [cytosol]. copper transport in via permease (no H+), encoded by EcE24377A_3504.
- ATP [cytosol] + H2O [cytosol] + Cu2+ [cytosol] → ADP [cytosol] + H+ [cytosol] + Cu2+ [periplasm] + Phosphate [cytosol]. Copper (Cu+2) ABC transporter (periplasm) (EC 3.6.3, 3.6.3.4), encoded by EcE24377A_3951.
- Thiosulfate + Hydrogen cyanide → Thiocyanate + H+ + Sulfite in the periplasm. Cyanide sulfurtransferase (periplasmic) (EC 2.8.1.1), encoded by EcE24377A_1518.
- Isethionic acid + Reduced FMN + O2 → Sulfite + FMN + H2O + H+ + Glycolaldehyde in the cytosol. FMNH2-dependent monooxygenase (EC 1.14.14.5), encoded by EcE24377A_1037.
- methanesulfonate + Reduced FMN + O2 → Sulfite + FMN + H2O + H+ + Formaldehyde in the cytosol. FMNH2-dependent monooxygenase (methanesulfonate) (EC 1.14.14.34, 1.14.14.5, 1.14.14.), encoded by EcE24377A_1037.
- ethanesulfonate + Reduced FMN + O2 → Acetaldehyde + Sulfite + FMN + H2O + H+ in the cytosol. FMNH2-dependent monooxygenase (ethanesulfonate), encoded by EcE24377A_1037.
- Reduced FMN + O2 + butanesulfonate → Sulfite + FMN + H2O + Butanal + H+ in the cytosol. FMNH2-dependent monooxygenase (butanesulfonate) (EC 1.14.14.5), encoded by EcE24377A_1037.
- sulfoacetate + Reduced FMN + O2 → H+ + Sulfite + FMN + H2O + Glyoxylate in the cytosol. FMNH2-dependent monooxygenase (sulfoacetate), encoded by EcE24377A_1037.
- ATP [cytosol] + H2O [cytosol] + Fe(III)dicitrate [periplasm] → 2 Citrate [cytosol] + ADP [cytosol] + Phosphate [cytosol] + H+ [cytosol] + Fe3+ [cytosol]. iron transport from ferric-dicitrate via ABC system (periplasm), encoded by EcE24377A_4867 and EcE24377A_4866 and EcE24377A_4865 and EcE24377A_4864.
- ATP [cytosol] + H2O [cytosol] + ferric 2,3-dihydroxybenzoylserine [periplasm] → ADP [cytosol] + H+ [cytosol] + ferric 2,3-dihydroxybenzoylserine [cytosol] + Phosphate [cytosol]. ferric 2,3-dihydroxybenzoylserine transport via ABC system (periplasm), encoded by EcE24377A_0612 and EcE24377A_0607 and EcE24377A_0610 and EcE24377A_0609.
- ferric 2,3-dihydroxybenzoylserine → Fe3+ + 2,3-dihydroxybenzoylserine in the cytosol. release of Fe(III) from ferric 2,3-dihydroxybenzoylserine, no gene assigned.
- ATP [cytosol] + H2O [cytosol] + Fe(III)hydroxamate [periplasm] → ADP [cytosol] + H+ [cytosol] + Phosphate [cytosol] + Fe(III)hydroxamate [cytosol]. ferric-dicitrate transport via ABC system (periplasm), encoded by EcE24377A_0158 and EcE24377A_0156 and EcE24377A_0157.
- FADH2 + 2 Fe(III)hydroxamate → FAD + 2 Fe2+ + 2 H+ + 2 Fe(III)hydoxamate, unloaded in the cytosol. Fe(III)hydroxamate reductase, no gene assigned.
- H+ [periplasm] + Fe(III)hydoxamate, unloaded [cytosol] → Fe(III)hydoxamate, unloaded [periplasm] + H+ [cytosol]. Fe(III)hydroxamate unloaded secretion, no gene assigned.
- H+ [periplasm] + Fe(III)hydoxamate, unloaded [periplasm] → H+ [cytosol] + Fe(III)hydoxamate, unloaded [extracellular space]. Fe(III)hydroxamate unloaded secretion (extracellular), no gene assigned.
- Fe3+ + Fe(III)hydoxamate, unloaded → Fe(III)hydroxamate in the extracellular space. Fe(III) hydroxamate Fe-loading reaction (spontaneaous), spontaneous (no gene).
- Reduced FMN + 2 Fe(III)hydroxamate → 2 Fe2+ + FMN + 2 H+ + 2 Fe(III)hydoxamate, unloaded in the cytosol. Fe(III)hydroxamate reductase, no gene assigned.
- Reduced riboflavin + 2 Fe(III)hydroxamate → 2 Fe2+ + Riboflavin + 2 H+ + 2 Fe(III)hydoxamate, unloaded in the cytosol. Fe(III)hydroxamate reductase, no gene assigned.
- ATP [cytosol] + H2O [cytosol] + Ferrichrome [periplasm] → Ferrichrome [cytosol] + ADP [cytosol] + H+ [cytosol] + Phosphate [cytosol]. ferrichrome transport via ABC system (periplasm) (EC 3.6.3.34), encoded by EcE24377A_0158 and EcE24377A_0156 and EcE24377A_0157.
- 2 Ferrichrome + FADH2 → FAD + 2 Fe2+ + 2 Ferrichrome minus Fe(III) + 2 H+ in the cytosol. Ferrichrome reductase, no gene assigned.
- Ferrichrome minus Fe(III) [cytosol] + H+ [periplasm] → Ferrichrome minus Fe(III) [periplasm] + H+ [cytosol]. ferrichrome (minus Fe) secretion (to periplasm), no gene assigned.
- H+ [periplasm] + Ferrichrome minus Fe(III) [periplasm] → H+ [cytosol] + Ferrichrome minus Fe(III) [extracellular space]. ferrichrome (minus Fe) secretion (to extracellular), no gene assigned.
- Ferrichrome minus Fe(III) + Fe3+ → Ferrichrome in the extracellular space. ferrichrome Fe(III)-loading reaction (spontaneous), spontaneous (no gene).
- 2 Ferrichrome + Reduced FMN → 2 Fe2+ + FMN + 2 H+ + 2 Ferrichrome minus Fe(III) in the cytosol. Ferrichrome reductase, no gene assigned.
- 2 Ferrichrome + Reduced riboflavin → 2 Fe2+ + 2 Ferrichrome minus Fe(III) + Riboflavin + 2 H+ in the cytosol. Ferrichrome reductase, no gene assigned.
- Fe-enterobactin [periplasm] + ATP [cytosol] + H2O [cytosol] → Fe-enterobactin [cytosol] + ADP [cytosol] + H+ [cytosol] + Phosphate [cytosol]. Fe-enterobactin transport via ABC system (periplasm) (EC 3.6.3.34), encoded by EcE24377A_0612 and EcE24377A_0607 and EcE24377A_0610 and EcE24377A_0609.
- 3 H2O + Fe-enterobactin → 3 2,3-dihydroxybenzoylserine + 3 H+ + Fe3+ in the cytosol. Enterochelin Esterase (Fe containing), encoded by EcE24377A_0604.
- 2 Fe-enterobactin + FADH2 → FAD + 2 Fe2+ + 2 Enterochelin + 2 H+ in the cytosol. Fe-enterobactin reduction (Fe(III)-unloading), no gene assigned.
- 3 H2O + Enterochelin → 3 2,3-dihydroxybenzoylserine + 3 H+ in the cytosol. Enterochelin Esterase (EC 3.1.1), encoded by EcE24377A_0604.
- Enterochelin + H2O → 2-3-dihydroxybenzoylserine trimer in the cytosol. enterobactin hydrolase, encoded by EcE24377A_0604.
- 2 Fe-enterobactin + Reduced FMN → 2 Fe2+ + FMN + 2 Enterochelin + 2 H+ in the cytosol. Fe-enterobactin reduction (Fe(III)-unloading), no gene assigned.
- 2 Fe-enterobactin + Reduced riboflavin → 2 Fe2+ + 2 Enterochelin + 2 H+ + Riboflavin in the cytosol. Fe-enterobactin reduction (Fe(III)-unloading), no gene assigned.
- Enterochelin [periplasm] + H+ [periplasm] → Enterochelin [extracellular space] + H+ [cytosol]. enterochelin transport (secretion periplasm), encoded by EcE24377A_3499.
- Fe3+ + Enterochelin → Fe-enterobactin in the extracellular space. enterobactin Fe(III) binding (spontaneous), spontaneous (no gene).
- ferroxamine [periplasm] + ATP [cytosol] + H2O [cytosol] → ADP [cytosol] + ferroxamine [cytosol] + H+ [cytosol] + Phosphate [cytosol]. ferroxamine transport via ABC system (periplasm), encoded by EcE24377A_0158 and EcE24377A_0156 and EcE24377A_0157.
- 2 ferroxamine + FADH2 → FAD + 2 Fe2+ + 2 H+ + 2 ferroxamine minus Fe(3) in the cytosol. ferroxamine reductase, encoded by EcE24377A_4961.
- ferroxamine minus Fe(3) [cytosol] + H+ [periplasm] → H+ [cytosol] + ferroxamine minus Fe(3) [periplasm]. ferroxamine (minus Fe3) secretion (to periplasm), no gene assigned.
- ferroxamine minus Fe(3) [periplasm] + H+ [periplasm] → H+ [cytosol] + ferroxamine minus Fe(3) [extracellular space]. ferroxamine (minus Fe3) secretion (to extracellular), no gene assigned.
- ferroxamine minus Fe(3) + Fe3+ → ferroxamine in the extracellular space. ferroxamine Fe3-loading reaction (spontaneous), spontaneous (no gene).
- 2 ferroxamine + Reduced FMN → 2 Fe2+ + FMN + 2 ferroxamine minus Fe(3) + 2 H+ in the cytosol. ferroxamine reductase, encoded by EcE24377A_4961.
- Reduced riboflavin + 2 ferroxamine → 2 Fe2+ + 2 H+ + 2 ferroxamine minus Fe(3) + Riboflavin in the cytosol. ferroxamine reductase, encoded by EcE24377A_4961.
- Hydrogen sulfide + 2 O2 → 2 H+ + Sulfate in the cytosol. Hydrogen sulfide oxidation, no gene assigned.
- ATP [cytosol] + H2O [cytosol] + Hg2+ [cytosol] → Phosphate [cytosol] + Hg2+ [periplasm] + ADP [cytosol] + H+ [cytosol]. Mercury (Hg+2) ABC transporter (periplasm), encoded by EcE24377A_3951.
- Hg2+ [cytosol] + H+ [periplasm] → H+ [cytosol] + Hg2+ [periplasm]. mercury (Hg+2) transport out via proton antiport (periplasm), encoded by EcE24377A_4448.
- magnesium [periplasm] + 2 H+ [cytosol] ⇌ magnesium [cytosol] + 2 H+ [periplasm]. magnesium (Mg+2) transport in/out via proton antiport (periplasm), no gene assigned.
- magnesium [periplasm] → magnesium [cytosol]. magnesium (+2) transport in via diffusion, encoded by EcE24377A_4335.
- ATP [cytosol] + H2O [cytosol] + magnesium [periplasm] → H+ [cytosol] + ADP [cytosol] + magnesium [cytosol] + Phosphate [cytosol]. Magnesium (Mg+2) ABC transporter (ubtake, periplasm) (EC 3.6.3.2), encoded by EcE24377A_4814.
- ATP [cytosol] + H2O [cytosol] + Molybdate [periplasm] → Molybdate [cytosol] + ADP [cytosol] + H+ [cytosol] + Phosphate [cytosol]. molybdate transport via ABC system (periplasm) (EC 3.6.3.29), encoded by (EcE24377A_0790 and EcE24377A_0791 and EcE24377A_0792) or (EcE24377A_2708 and EcE24377A_2710 and EcE24377A_2709 and EcE24377A_4451) or (EcE24377A_2708 and EcE24377A_2711 and EcE24377A_2710 and EcE24377A_2709).
- Nitrous oxide [periplasm] ⇌ Nitrous oxide [cytosol]. nitrious oxide transport (diffusion), spontaneous (no gene).
- 2 Sodium [cytosol] + 3 H+ [periplasm] → 2 Sodium [periplasm] + 3 H+ [cytosol]. sodium proton antiporter (H:NA is 1.5) (periplasm), encoded by EcE24377A_1331.
- Sodium [cytosol] + 2 H+ [periplasm] → 2 H+ [cytosol] + Sodium [periplasm]. sodium proton antiporter (H:NA is 2) (periplasm), encoded by EcE24377A_0016.
- Sodium [cytosol] + H+ [periplasm] → H+ [cytosol] + Sodium [periplasm]. sodium transport out via proton antiport (cytoplasm to periplasm), encoded by EcE24377A_0914 or EcE24377A_1366.
- Ammonium [periplasm] ⇌ Ammonium [cytosol]. ammonia reversible transport (periplasm), encoded by EcE24377A_0487 (can also be spontaneous).
- Nitric oxide [periplasm] ⇌ Nitric oxide [cytosol]. NO transport (diffusion), spontaneous (no gene).
- O2 [periplasm] ⇌ O2 [cytosol]. o2 transport via diffusion (periplasm), spontaneous (no gene).
- H+ [periplasm] + Phosphate [periplasm] ⇌ H+ [cytosol] + Phosphate [cytosol]. phosphate reversible transport via symport (periplasm), encoded by EcE24377A_3454.
- ATP [cytosol] + H2O [cytosol] + Phosphate [periplasm] → ADP [cytosol] + H+ [cytosol] + 2 Phosphate [cytosol]. phosphate transport via ABC system (uptake, periplasm) (EC 3.6.3.27), encoded by EcE24377A_4237 and EcE24377A_4236 and EcE24377A_4238 and EcE24377A_4239.
- Selenate [periplasm] + 2 H+ [periplasm] → 2 H+ [cytosol] + Selenate [cytosol]. selenate transport via proton symport (periplasm), encoded by EcE24377A_2708 and EcE24377A_2711 and EcE24377A_2710 and EcE24377A_2709.
- H+ [periplasm] + selenite [periplasm] → selenite [cytosol] + H+ [cytosol]. selenite transport via proton symport (periplasm), encoded by EcE24377A_2708 and EcE24377A_2711 and EcE24377A_2710 and EcE24377A_2709.
- 4 Reduced glutathione + selenite + 2 H+ → 3 H2O + Selenodiglutathione + Oxidized glutathione in the cytosol. selenate glutathione reductase, no gene assigned.
- Selenodiglutathione + H+ + NADPH → Glutathiolselenolate + Reduced glutathione + NADP+ in the cytosol. selenate glutathione reductase II, no gene assigned.
- Glutathiolselenolate + NADPH → Reduced glutathione + Selenide + NADP+ in the cytosol. selenate glutathione reductase III, no gene assigned.
- arsenate + 2 Reduced glutathione → arsenite + H2O + Oxidized glutathione in the cytosol. arsenate reductase (EC 1.20.4.1), encoded by EcE24377A_3986 and EcE24377A_1187.
- sulfur dioxide [periplasm] ⇌ sulfur dioxide [cytosol]. SO2 transport via diffusion (periplasm), spontaneous (no gene).
- H+ [periplasm] + Sulfate [periplasm] → H+ [cytosol] + Sulfate [cytosol]. sulfate transport in via proton symport (periplasm to cytoplasm), encoded by EcE24377A_1353.
- ATP [cytosol] + H2O [cytosol] + Sulfate [periplasm] → ADP [cytosol] + Phosphate [cytosol] + H+ [cytosol] + Sulfate [cytosol]. sulfate transport via ABC system (periplasm) (EC 3.6.3.25), encoded by (EcE24377A_2708 and EcE24377A_2711 and EcE24377A_2710 and EcE24377A_2709) or (EcE24377A_0790 and EcE24377A_0791 and EcE24377A_0792) or (EcE24377A_2708 and EcE24377A_2710 and EcE24377A_2709 and EcE24377A_4451).
- Thiosulfate [periplasm] + H2O [cytosol] + ATP [cytosol] → ADP [cytosol] + Thiosulfate [cytosol] + H+ [cytosol] + Phosphate [cytosol]. thiosulfate transport via ABC system (periplasm) (EC 3.6.3.25), encoded by (EcE24377A_2708 and EcE24377A_2711 and EcE24377A_2710 and EcE24377A_2709) or (EcE24377A_2708 and EcE24377A_2710 and EcE24377A_2709 and EcE24377A_4451).
- ATP [cytosol] + H2O [cytosol] + tungstate [periplasm] → ADP [cytosol] + tungstate [cytosol] + H+ [cytosol] + Phosphate [cytosol]. tungstate transport via ABC system (periplasm) (EC 3.6.3.55), encoded by EcE24377A_0790 and EcE24377A_0791 and EcE24377A_0792.
- H+ [periplasm] + Enterochelin [periplasm] → H+ [cytosol] + Enterochelin [extracellular space]. Enterobactin secretion, encoded by EcE24377A_3499.
- ATP [cytosol] + H2O [cytosol] + Salmochelin-S4-Fe-III [periplasm] → ADP [cytosol] + H+ [cytosol] + Phosphate [cytosol] + Salmochelin-S4-Fe-III [cytosol]. Salmochelin S4 Fe III transport via ABC system periplasm, encoded by EcE24377A_0612 and EcE24377A_0607 and EcE24377A_0610 and EcE24377A_0609.
- Salmochelin-S4 + Fe3+ → Salmochelin-S4-Fe-III in the extracellular space. Salmochelin S4 Fe III binding spontaneous, spontaneous (no gene).
- Fe3+ + Salmochelin-S2 → Salmochelin-S2-Fe-III in the extracellular space. Salmochelin s2 Fe III sequestration, spontaneous (no gene).
- Salmochelin-S2-Fe-III [periplasm] + H2O [cytosol] + ATP [cytosol] → H+ [cytosol] + ADP [cytosol] + Phosphate [cytosol] + Salmochelin-S2-Fe-III [cytosol]. Salmochelin s2 Fe III transport via ABC system periplasm, encoded by EcE24377A_0612 and EcE24377A_0607 and EcE24377A_0610 and EcE24377A_0609.
- ATP [cytosol] + H2O [cytosol] + Cadmium [cytosol] → H+ [cytosol] + Cadmium [periplasm] + ADP [cytosol] + Phosphate [cytosol]. Cadmium (Cd+2) ABC transporter (periplasm) (EC 3.6.3.3, 3.6.3.46), encoded by EcE24377A_3951.
- Cadmium [periplasm] → Cadmium [cytosol]. cadmium (+2) transport in via permease (no H+), encoded by EcE24377A_3504.
- Cadmium [cytosol] + H+ [periplasm] → Cadmium [periplasm] + H+ [cytosol]. cadmium (Cd+2) transport out via proton antiport (periplasm), encoded by EcE24377A_4448 or EcE24377A_0778.
- ATP [cytosol] + Co2+ [cytosol] + H2O [cytosol] → ADP [cytosol] + Co2+ [periplasm] + H+ [cytosol] + Phosphate [cytosol]. Cobalt (Co+2) ABC transporter (periplasm), encoded by EcE24377A_3951.
- Co2+ [periplasm] → Co2+ [cytosol]. cobalt transport in via permease (no H+), encoded by EcE24377A_3504 or EcE24377A_4335.
- H+ [periplasm] + Co2+ [cytosol] → Co2+ [periplasm] + H+ [cytosol]. cobalt (Co+2) transport out via proton antiport (periplasm), encoded by EcE24377A_0778 or EcE24377A_4448.
- ATP [cytosol] + H2O [cytosol] + potassium [periplasm] → ADP [cytosol] + potassium [cytosol] + H+ [cytosol] + Phosphate [cytosol]. Potassium ABC transporter (periplasm) (EC 3.6.3.10, 3.6.3.12), encoded by (EcE24377A_0724 and EcE24377A_0723 and EcE24377A_0722) or (EcE24377A_0724 and EcE24377A_0723 and EcE24377A_0722 and EcE24377A_0725).
- H+ [periplasm] + potassium [cytosol] → H+ [cytosol] + potassium [periplasm]. potassium transport out via proton antiport (periplasm), encoded by EcE24377A_1366 or EcE24377A_0914 or EcE24377A_3820 or EcE24377A_0051.
- H+ [periplasm] + potassium [periplasm] → potassium [cytosol] + H+ [cytosol]. potassium transport in via proton symport (periplasm), encoded by (EcE24377A_1498 and EcE24377A_3772 and EcE24377A_4368) or EcE24377A_1398 or EcE24377A_4263.
- Mn2+ [cytosol] + H+ [periplasm] → H+ [cytosol] + Mn2+ [periplasm]. manganese (Mn+2) transport out via proton antiport (periplasm), encoded by EcE24377A_4448 or EcE24377A_0778.
- Mn2+ [periplasm] → Mn2+ [cytosol]. manganese transport in via permease (no H+), encoded by EcE24377A_3504.
- ATP [cytosol] + H2O [cytosol] + nickel [cytosol] → nickel [periplasm] + ADP [cytosol] + H+ [cytosol] + Phosphate [cytosol]. Nickle (Ni+2) ABC transporter (periplasm) (EC 3.6.3.24), encoded by EcE24377A_3951.
- nickel [periplasm] → nickel [cytosol]. nickel (+2) transport in via permease (no H+), encoded by EcE24377A_4335.
- H+ [periplasm] + nickel [cytosol] → nickel [periplasm] + H+ [cytosol]. nickle (Ni+2) transport out via proton antiport (periplasm), encoded by EcE24377A_4448 or EcE24377A_0778.
- ATP [cytosol] + H2O [cytosol] + nickel [periplasm] → ADP [cytosol] + nickel [cytosol] + H+ [cytosol] + Phosphate [cytosol]. nickel transport via ABC system (uptake, periplasm) (EC 3.6.3.24), encoded by (EcE24377A_3958 and EcE24377A_3959 and EcE24377A_3962 and EcE24377A_3963 and EcE24377A_3964) or EcE24377A_4814.
- H+ [periplasm] + Nitrite [periplasm] ⇌ Nitrite [cytosol] + H+ [cytosol]. nitrite transport in via proton symport, reversible (periplasm), encoded by EcE24377A_3837 or EcE24377A_1374.
- Nitrite [cytosol] + Nitrate [periplasm] → Nitrite [periplasm] + Nitrate [cytosol]. nitrate transport in via nitrite antiport (periplasm), encoded by EcE24377A_1374.
- ATP [cytosol] + H2O [cytosol] + Zinc [cytosol] → ADP [cytosol] + Phosphate [cytosol] + H+ [cytosol] + Zinc [periplasm]. Zinc (Zn+2) ABC transporter, efflux (periplasm) (EC 3.6.3.5), encoded by EcE24377A_3951.
- Zinc [periplasm] → Zinc [cytosol]. zinc transport in via permease (no H+), encoded by EcE24377A_3504.
- H+ [periplasm] + Zinc [cytosol] → H+ [cytosol] + Zinc [periplasm]. zinc (Zn+2) transport out via proton antiport (periplasm), encoded by EcE24377A_4448 or EcE24377A_0778.
- ATP [cytosol] + H2O [cytosol] + Zinc [periplasm] → Zinc [cytosol] + ADP [cytosol] + H+ [cytosol] + Phosphate [cytosol]. zinc (Zn+2) transport via ABC system (periplasm) (EC 3.6.3.5), encoded by EcE24377A_2087 and EcE24377A_2089 and EcE24377A_2088.

Subsystem: Inorganic Ion Transport and Metabolism